Purine metabolism in Mycoplasma putrefaciens Mput9231
Subsystem of Path2Models BMID000000142403, a genome-scale metabolic model of Mycoplasma putrefaciens Mput9231. It holds 44 reactions and 28 genes.
The model assigns no subsystems; reactions are grouped by the KEGG pathway of their KEGG reaction, so a group may be only a fragment of its pathway. Arrows are two-way because the pipeline did not curate directions.

1. ATP:pyruvate 2-O-phosphotransferase (MNXR4545_i), EC 2.7.1.40
   pyruvate + ATP ⇌ H(+) + ADP + phosphoenolpyruvate  (intracellular)
   Genes: MPUT9231_1540

2. GTP:pyruvate 2-O-phosphotransferase (MNXR59149_i), EC 2.7.1.40
   H(+) + pyruvate + GTP ⇌ H(+) + GDP(2-) + phosphoenolpyruvate  (intracellular)
   Genes: MPUT9231_1540

3. 2'-Deoxyguanosine 5'-diphosphate:oxidized-thioredoxin 2'-oxidoreductase (MNXR55888_i), EC 1.17.4.1
   thioredoxin + GDP(2-) ⇌ thioredoxin disulfide + H2O + dGDP  (intracellular)
   Genes: MPUT9231_0580 or MPUT9231_0600

4. ATP:dGMP phosphotransferase (MNXR55214_i), EC 2.7.4.12, 2.7.4.8
   dGDP + ADP ⇌ ATP + dGMP(2-)  (intracellular)
   Genes: MPUT9231_5350

5. 2'-Deoxyguanosine 5'-triphosphate diphosphohydrolase (MNXR3894_i), EC 3.5.4.25, 3.6.1.-, 3.6.1.19, 3.6.1.23, 3.6.1.55, 3.6.1.56
   H2O + dGTP(3-) ⇌ H(+) + diphosphate(3-) + dGMP(2-)  (intracellular)
   Genes: MPUT9231_4520

6. ATP:polynucleotide adenylyltransferase (MNXR59150_i), EC 2.7.7.19, 2.7.7.48, 2.7.7.6
   ATP + A 3'-phosphopolynucleotide ⇌ diphosphate(3-) + A 3'-phosphopolynucleotide  (intracellular)
   Genes: MPUT9231_0390 or MPUT9231_5780 or MPUT9231_6750 or MPUT9231_6760

7. GTP:RNA guanylyltransferase (DNA-directed) (MNXR59156_i), EC 2.7.7.48, 2.7.7.6
   A 3'-phosphopolynucleotide + GTP ⇌ diphosphate(3-) + A 3'-phosphopolynucleotide  (intracellular)
   Genes: MPUT9231_0390 or MPUT9231_5780 or MPUT9231_6750 or MPUT9231_6760

8. Deoxyadenosine 5'-triphosphate:DNA deoxynucleotidyltransferase (DNA-directed) (MNXR14582_i), EC 2.7.7.7
   diphosphate(3-) + DNA ⇌ dATP + DNA  (intracellular)
   Genes: MPUT9231_0080 or MPUT9231_0110 or MPUT9231_3060 or MPUT9231_3450 or MPUT9231_5470 or MPUT9231_5480 or MPUT9231_6580 or MPUT9231_7400

9. dATP:pyruvate 2-O-phosphotransferase (MNXR59224_i), EC 2.7.1.40
   pyruvate + dATP ⇌ H(+) + dADP + phosphoenolpyruvate  (intracellular)
   Genes: MPUT9231_1540

10. 2'-Deoxyadenosine 5'-diphosphate:oxidized-thioredoxin 2'-oxidoreductase (MNXR55886_i), EC 1.17.4.1
   thioredoxin + ADP ⇌ thioredoxin disulfide + H2O + dADP  (intracellular)
   Genes: MPUT9231_0580 or MPUT9231_0600

11. ATP:dAMP phosphotransferase (MNXR55198_i), EC 2.7.4.11, 2.7.4.3
   dADP + ADP ⇌ ATP + dAMP  (intracellular)
   Genes: MPUT9231_5830

12. ATP:dADP phosphotransferase (MNXR55765_i), EC 2.7.4.6
   ATP + dADP ⇌ dATP + ADP  (intracellular)
   Genes: MPUT9231_1540

13. dGTP:pyruvate 2-O-phosphotransferase (MNXR59293_i), EC 2.7.1.40
   pyruvate + dGTP(3-) ⇌ H(+) + dGDP + phosphoenolpyruvate  (intracellular)
   Genes: MPUT9231_1540

14. ATP:dGDP phosphotransferase (MNXR55762_i), EC 2.7.4.6
   H(+) + ATP + dGDP ⇌ dGTP(3-) + ADP  (intracellular)
   Genes: MPUT9231_1540

15. Deoxyguanosine 5'-triphosphate:DNA deoxynucleotidyltransferase (DNA-directed) (MNXR14583_i), EC 2.7.7.7
   diphosphate(3-) + DNA ⇌ dGTP(3-) + DNA  (intracellular)
   Genes: MPUT9231_0080 or MPUT9231_0110 or MPUT9231_3060 or MPUT9231_3450 or MPUT9231_5470 or MPUT9231_5480 or MPUT9231_6580 or MPUT9231_7400

16. AMP:diphosphate phospho-D-ribosyltransferase (MNXR54984_i), EC 2.4.2.7, 2.4.2.8
   adenine + 5-phosphoribosyl diphosphate ⇌ diphosphate(3-) + AMP  (intracellular)
   Genes: MPUT9231_4010

17. IMP:diphosphate phospho-D-ribosyltransferase (MNXR55640_i), EC 2.4.2.8
   hypoxanthine + 5-phosphoribosyl diphosphate ⇌ diphosphate(3-) + IMP(2-)  (intracellular)
   Genes: MPUT9231_1480 or MPUT9231_1490

18. IMP:L-aspartate ligase (GDP-forming) (MNXR54990_i), EC 6.3.4.4
   H(+) + IMP(2-) + L-aspartate(1-) + GTP ⇌ 2 H(+) + GDP(2-) + N(6)-(1,2-dicarboxylatoethyl)-AMP(4-) + phosphate  (intracellular)
   Genes: MPUT9231_6740

19. N6-(1,2-dicarboxyethyl)AMP AMP-lyase (fumarate-forming) (MNXR514_i), EC 4.3.2.2
   AMP + fumarate(2-) ⇌ N(6)-(1,2-dicarboxylatoethyl)-AMP(4-)  (intracellular)
   Genes: MPUT9231_6730

20. ATP:GMP phosphotransferase (MNXR55568_i), EC 2.7.4.8
   H(+) + GMP(3-) + ATP ⇌ GDP(2-) + ADP  (intracellular)
   Genes: MPUT9231_5350

21. ATP:GDP phosphotransferase (MNXR55757_i), EC 2.7.4.6, 2.7.4.8
   H(+) + GTP + ADP ⇌ ATP + GDP(2-)  (intracellular)
   Genes: MPUT9231_1540

22. Inosine 5'-triphosphate pyrophosphohydrolase (MNXR3904_i), EC 3.6.1.-, 3.6.1.19, 3.6.1.8
   H2O + ITP(3-) ⇌ H(+) + diphosphate(3-) + IMP(2-)  (intracellular)
   Genes: MPUT9231_4520

23. 5'-Inosinate phosphoribohydrolase (MNXR56494_i), EC 3.2.2.12
   hypoxanthine + D-ribose 5-phosphate ⇌ IMP(2-) + H2O  (intracellular)
   Genes: MPUT9231_1480 or MPUT9231_1490

24. XMP:pyrophosphate phosphoribosyltransferase (MNXR56050_i), EC 2.4.2.22, 2.4.2.8
   9H-xanthine + 5-phosphoribosyl diphosphate ⇌ diphosphate(3-) + 5'-xanthylate(2-)  (intracellular)
   Genes: MPUT9231_1480 or MPUT9231_1490

25. GMP:diphosphate 5-phospho-alpha-D-ribosyltransferase (MNXR55611_i), EC 2.4.2.22, 2.4.2.7, 2.4.2.8
   guanine + 5-phosphoribosyl diphosphate ⇌ diphosphate(3-) + GMP(3-)  (intracellular)
   Genes: MPUT9231_1480 or MPUT9231_1490 or MPUT9231_4010

26. GTP diphosphohydrolase (diphosphate-forming) (MNXR3897_i), EC 3.5.4.25, 3.6.1.19, 3.6.1.55, 3.6.1.8, 3.6.1.9
   H2O + GTP ⇌ H(+) + diphosphate(3-) + GMP(3-)  (intracellular)
   Genes: MPUT9231_4520

27. XTP pyrophosphohydrolase (MNXR3896_i), EC 3.6.1.-, 3.6.1.19
   H(+) + diphosphate(3-) + 5'-xanthylate(2-) ⇌ XTP(3-) + H2O  (intracellular)
   Genes: MPUT9231_4520

28. 2'-Deoxyinosine-5'-triphosphate pyrophosphohydrolase (MNXR55792_i), EC 3.6.1.-, 3.6.1.19
   dITP + H2O ⇌ H(+) + diphosphate(3-) + dIMP  (intracellular)
   Genes: MPUT9231_4520

29. 1-(5'-Phosphoribosyl)-5-amino-4-imidazolecarboxamide:pyrophosphate phosphoribosyltransferase (MNXR54985_i), EC 2.4.2.7
   5-phosphoribosyl diphosphate + 5-amino-4-imidazolecarboxyamide ⇌ diphosphate(3-) + 5-amino-1-(5-phospho-D-ribosyl)imidazole-4-carboxamide(2-)  (intracellular)
   Genes: MPUT9231_4010

30. 1-(5'-Phosphoribosyl)-5-amino-4-(N-succinocarboxamide)-imidazole AMP-lyase (MNXR515_i), EC 4.3.2.2
   (2S)-2-[5-amino-1-(5-O-phosphonato-beta-D-ribosyl)imidazole-4-carboxamido]succinate ⇌ 5-amino-1-(5-phospho-D-ribosyl)imidazole-4-carboxamide(2-) + fumarate(2-)  (intracellular)
   Genes: MPUT9231_6730

31. ATP:D-ribose-5-phosphate diphosphotransferase (MNXR55861_i), EC 2.7.6.1
   H(+) + AMP + 5-phosphoribosyl diphosphate ⇌ ATP + D-ribose 5-phosphate  (intracellular)
   Genes: MPUT9231_7080

32. D-Ribose 1,5-phosphomutase (MNXR55844_i), EC 5.4.2.2, 5.4.2.7
   alpha-D-ribose 1-phosphate(2-) ⇌ D-ribose 5-phosphate  (intracellular)
   Genes: MPUT9231_6200

33. ATP:AMP phosphotransferase (MNXR479_i), EC 2.7.4.3
   AMP + ATP ⇌ 2 ADP  (intracellular)
   Genes: MPUT9231_5830

34. Deoxyinosine:orthophosphate ribosyltransferase (MNXR4527_i), EC 2.4.2.1, 2.4.2.4
   hypoxanthine + 2-deoxy-alpha-D-ribose 1-phosphate(2-) ⇌ phosphate + 2'-deoxyinosine  (intracellular)
   Genes: MPUT9231_6220

35. Adenosine:phosphate alpha-D-ribosyltransferase (MNXR4522_i), EC 2.4.2.1, 2.4.2.28
   adenosine + phosphate ⇌ adenine + alpha-D-ribose 1-phosphate(2-)  (intracellular)
   Genes: MPUT9231_6220

36. Deoxyadenosine:orthophosphate ribosyltransferase (MNXR4523_i), EC 2.4.2.1, 2.4.2.4
   adenine + 2-deoxy-alpha-D-ribose 1-phosphate(2-) ⇌ 2'-deoxyadenosine + phosphate  (intracellular)
   Genes: MPUT9231_6220

37. Adenosine ribohydrolase (MNXR56080_i), EC 3.2.2.1, 3.2.2.7, 3.2.2.8
   H2O + adenosine ⇌ adenine + beta-D-ribose  (intracellular)
   Genes: MPUT9231_6220

38. Xanthosine:orthophosphate ribosyltransferase (MNXR4528_i), EC 2.4.2.-, 2.4.2.1
   9H-xanthine + alpha-D-ribose 1-phosphate(2-) ⇌ xanthosine + phosphate  (intracellular)
   Genes: MPUT9231_6220

39. inosine:phosphate alpha-D-ribosyltransferase (MNXR4526_i), EC 2.4.2.1, 2.4.2.15, 2.4.2.44
   hypoxanthine + alpha-D-ribose 1-phosphate(2-) ⇌ inosine + phosphate  (intracellular)
   Genes: MPUT9231_6220

40. guanosine:phosphate alpha-D-ribosyltransferase (MNXR4524_i), EC 2.4.2.1, 2.4.2.15
   guanine + alpha-D-ribose 1-phosphate(2-) ⇌ guanosine + phosphate  (intracellular)
   Genes: MPUT9231_6220

41. Deoxyguanosine:orthophosphate ribosyltransferase (MNXR4525_i), EC 2.4.2.1, 2.4.2.4
   guanine + 2-deoxy-alpha-D-ribose 1-phosphate(2-) ⇌ 2'-deoxyguanosine + phosphate  (intracellular)
   Genes: MPUT9231_6220

42. ATP:GTP 3'-diphosphotransferase (MNXR55610_i), EC 2.7.6.5
   H(+) + AMP + guanosine 3'-diphosphate 5'-triphosphate ⇌ ATP + GTP  (intracellular)
   Genes: MPUT9231_4000

43. ATP:carbamate phosphotransferase (MNXR1064_i), EC 2.7.2.2
   2 H(+) + carbamoyl phosphate(2-) + ADP ⇌ CO(2) + NH4(+) + ATP  (intracellular)
   Genes: MPUT9231_3710

44. ATP:ADP phosphatransferase (MNXR883_i), EC 2.4.2.12, 2.7.4.6, 3.6.4.10
   ATP + ADP ⇌ ATP + ADP  (intracellular)
   Genes: MPUT9231_1540

Genes: MPUT9231_1540, MPUT9231_7080, MPUT9231_6200, MPUT9231_0580, MPUT9231_0600, MPUT9231_6730, MPUT9231_0390, MPUT9231_5780, MPUT9231_6750, MPUT9231_6760, MPUT9231_0080, MPUT9231_0110, MPUT9231_3060, MPUT9231_3450, MPUT9231_5470, MPUT9231_5480, MPUT9231_6580, MPUT9231_7400, MPUT9231_5830, MPUT9231_6740, MPUT9231_4010, MPUT9231_6220, MPUT9231_1480, MPUT9231_1490, MPUT9231_5350, MPUT9231_4000, MPUT9231_4520, MPUT9231_3710